Blood group biosynthesis in Homo sapiens
Subsystem of ecModel_batch (SysBioChalmers/EnzymeConstrained_humanModels), a genome-scale metabolic model of Homo sapiens. It holds 12 reactions and 8 genes.

reaction | equation | compartment | EC | gene rule | PMID
(No1) | LacCer pool [Golgi apparatus] + UDP-N-acetylglucosamine [Golgi apparatus] + 0.00029869 prot_Q9BYG0 [extracellular] => H+ [Golgi apparatus] + lc3Cer [Golgi apparatus] + UDP [Golgi apparatus] | several | - | B3GNT5 | -
(No1) | lc3Cer [Golgi apparatus] + UDP-galactose [Golgi apparatus] + 5.4616e-08 prot_Q9Y2C3 [extracellular] => H+ [Golgi apparatus] + lc4Cer [Golgi apparatus] + UDP [Golgi apparatus] | several | - | B3GALT5 | -
(arm) | CMP-N-acetylneuraminate + lc4Cer => pmet_HMR_8318 | Golgi apparatus | - | ST3GAL4 or ST3GAL3 | -
(No1) | 0.00047081 prot_Q11206 [extracellular] + pmet_HMR_8318 [Golgi apparatus] => acngalacglcgalgluside heparan sulfate [Golgi apparatus] + CMP [Golgi apparatus] | several | - | ST3GAL4 | -
(No2) | 8.6806e-06 prot_Q11203 [extracellular] + pmet_HMR_8318 [Golgi apparatus] => acngalacglcgalgluside heparan sulfate [Golgi apparatus] + CMP [Golgi apparatus] | several | - | ST3GAL3 | -
(No1) | lc3Cer [Golgi apparatus] + UDP-galactose [Golgi apparatus] + 0.0015694 prot_Q9Y2A9 [extracellular] => H+ [Golgi apparatus] + lactoneotetraosylceramide [Golgi apparatus] + UDP [Golgi apparatus] | several | - | B3GNT3 | -
(No1) | lactoneotetraosylceramide [Golgi apparatus] + UDP-N-acetylglucosamine [Golgi apparatus] + 0.0015694 prot_Q9NY97 [extracellular] => H+ [Golgi apparatus] + nLc5Cer [Golgi apparatus] + UDP [Golgi apparatus] | several | - | B3GNT2 | -
UDP-GlcNac:Betagal Beta-1, 3-N-Acetylglucosaminyltransferase 3, Golgi Apparatus (No1) | nLc5Cer [Golgi apparatus] + UDP-galactose [Golgi apparatus] + 0.0015694 prot_Q9Y2A9 [extracellular] => H+ [Golgi apparatus] + nLc6Cer [Golgi apparatus] + UDP [Golgi apparatus] | several | - | B3GNT3 | -
(No1) | nLc6Cer [Golgi apparatus] + UDP-N-acetylglucosamine [Golgi apparatus] + 0.0015694 prot_Q9NY97 [extracellular] => H+ [Golgi apparatus] + nLc7Cer [Golgi apparatus] + UDP [Golgi apparatus] | several | - | B3GNT2 | -
(No1) | nLc6Cer [Golgi apparatus] + UDP-N-acetylglucosamine [Golgi apparatus] + 0.003781 prot_Q8N0V5 [extracellular] => G00077 [Golgi apparatus] + H+ [Golgi apparatus] + UDP [Golgi apparatus] | several | - | GCNT2 | -
(No1) | CMP-N-acetylneuraminate [Golgi apparatus] + nLc6Cer [Golgi apparatus] + 0.00047081 prot_Q9Y274 [extracellular] => CMP [Golgi apparatus] + H+ [Golgi apparatus] + VI3NeuAc-nLc6Cer [Golgi apparatus] | several | - | ST3GAL6 | -
(No1) | CMP-N-acetylneuraminate [Golgi apparatus] + lactoneotetraosylceramide [Golgi apparatus] + 0.00047081 prot_Q9Y274 [extracellular] => CMP [Golgi apparatus] + H+ [Golgi apparatus] + sialyl-3-paragloboside [Golgi apparatus] | several | - | ST3GAL6 | -